AGORA2 Eubacterium rectale ERR1022482: Vitamin B12 metabolism
Organism: Eubacterium rectale ERR1022482
26 reactions and 14 genes.

1. Cobinamide adenyltransferase (CBIAT), EC 2.5.1.17
   ATP + Cobinamide + proton <-> Adenosyl cobinamide + triphosphate(5-)  (cytosol)
   Genes: ERR1022482.contigs.RAST.CDS.546
   MetaNetX MNXR81868

2. Adenosyl cobinamide kinase (ADOCBIK), EC 2.7.1.156
   Adenosyl cobinamide + ATP -> Adenosyl cobinamide phosphate + ADP + proton  (cytosol)
   Genes: ERR1022482.contigs.RAST.CDS.2201
   MetaNetX MNXR81559

3. Adenosyl cobinamide phosphate guanyltransferase (ACBIPGT), EC 2.7.1.156
   Adenosyl cobinamide phosphate + GTP + proton -> Adenosine-GDP-cobinamide + Diphosphate  (cytosol)
   Genes: ERR1022482.contigs.RAST.CDS.2201
   MetaNetX MNXR356

4. Adenosylcobalamin 5-phosphate synthase (ADOCBLS), EC 3.1.3.73
   Adenosine-GDP-cobinamide + N1-(alpha-D-ribosyl)-5,6-dimethylbenzimidazole -> Adenosylcobalamin + GMP + proton  (cytosol)
   Genes: ERR1022482.contigs.RAST.CDS.2202
   MetaNetX MNXR81563

5. Adenosyl cobinamide kinase (GTP) (ADOCBIK2), EC 2.7.1.156
   Adenosyl cobinamide + GTP -> Adenosyl cobinamide phosphate + GDP + proton  (cytosol)
   Genes: ERR1022482.contigs.RAST.CDS.2201
   MetaNetX MNXR85460

6. precorrin-8X methylmutase (CPC8MM), EC 5.4.1.2
   cobalt-precorrin 8 <-> Cobyrinate  (cytosol)
   Genes: ERR1022482.contigs.RAST.CDS.2207
   MetaNetX MNXR82041

7. Oxygen Independent coproporphyrinogen-III oxidase (CPPPGO2), EC 1.3.99.22
   2 S-Adenosyl-L-methionine + Coproporphyrinogen III -> 2 Carbon dioxide + 2 5-Deoxyadenosine + 2 L-methionine + Protoporphyrinogen IX  (cytosol)
   MetaNetX MNXR1273

8. protoporphyrinogen oxidase (anaerobic) (PPPGO3), EC 1.3.3.4
   3 Fumarate + Protoporphyrinogen IX -> Protoporphyrin + 3 Succinate  (cytosol)
   MetaNetX MNXR69778

9. cob(I)yrinic acid a,c-diamide adenosyltransferase (CYRDAAT), EC 2.5.1.17
   ATP + Cob(I)yrinate a,c diamide + proton -> Adenosyl cobyrinate diamide + triphosphate(5-)  (cytosol)
   Genes: ERR1022482.contigs.RAST.CDS.546
   MetaNetX MNXR82082

10. adenosylcobyric acid synthase (glutamine-hydrolysing) (ADCYRS), EC 6.3.5.10
   Adenosyl cobyrinate diamide + 4 ATP + 4 L-glutamine + 4 Water -> adenosyl-cobyric acid + 4 ADP + 4 L-glutamate + 4 proton + 4 hydrogenphosphate  (cytosol)
   Genes: ERR1022482.contigs.RAST.CDS.2199
   MetaNetX MNXR81554

11. adenosylcobinamide-phosphate synthase (ADCPS1), EC 6.3.1.10
   adenosyl-cobyric acid + 1-Aminopropan-2-ol + ATP -> Adenosyl cobinamide + ADP + proton + hydrogenphosphate  (cytosol)
   Genes: ERR1022482.contigs.RAST.CDS.2205
   MetaNetX MNXR81553

12. adenosylcobinamide-phosphate synthase (ADCPS2), EC 6.3.1.10
   adenosyl-cobyric acid + D-1-Aminopropan-2-ol O-phosphate + ATP -> Adenosyl cobinamide phosphate + ADP + proton + hydrogenphosphate  (cytosol)
   Genes: ERR1022482.contigs.RAST.CDS.2205
   MetaNetX MNXR469

13. precorrin-3B C17-methyltransferase (PC17M), EC 2.1.1.131
   S-Adenosyl-L-methionine + Precorrin 3B -> S-Adenosyl-L-homocysteine + 3 proton + Precorrin 4  (cytosol)
   Genes: ERR1022482.contigs.RAST.CDS.2211
   MetaNetX MNXR4114

14. S adenosyl L methionine precorrin 1 C methyltransferase (P1CM)
   S-Adenosyl-L-methionine + Precorrin 1 <-> S-Adenosyl-L-homocysteine + dihydrosirohydrochlorin  (cytosol)
   Genes: ERR1022482.contigs.RAST.CDS.931
   MetaNetX MNXR6043

15. S adenosyl L methionine uroporphyrinogen III C methyltransferase (UPP3MT3)
   S-Adenosyl-L-methionine + Uroporphyrinogen III <-> S-Adenosyl-L-homocysteine + proton + Precorrin 1  (cytosol)
   Genes: ERR1022482.contigs.RAST.CDS.931
   MetaNetX MNXR5475

16. precorrin-2 C20-methyltransferase (PC20M), EC 2.1.1.130
   S-Adenosyl-L-methionine + dihydrosirohydrochlorin -> S-Adenosyl-L-homocysteine + proton + Precorrin 3 A  (cytosol)
   Genes: ERR1022482.contigs.RAST.CDS.286
   MetaNetX MNXR4115

17. sirohydrochlorin dehydrogenase (NAD) (SHCHD2), EC 1.3.1.76, 2.1.1.107
   dihydrosirohydrochlorin + Nicotinamide adenine dinucleotide -> proton + Nicotinamide adenine dinucleotide - reduced + sirohydrochlorin  (cytosol)
   MetaNetX MNXR69898

18. sirohydrochlorin cobaltochelatase, irreversible (SHCHCC2), EC 4.99.1.3
   Co2+ + sirohydrochlorin -> cobalt-precorrin 2 + proton  (cytosol)
   Genes: ERR1022482.contigs.RAST.CDS.2194 or ERR1022482.contigs.RAST.CDS.2195
   MetaNetX MNXR85382

19. precorrin-2 C20-methyltransferase (CPC2MT), EC 2.1.1.130
   S-Adenosyl-L-methionine + cobalt-precorrin 2 -> S-Adenosyl-L-homocysteine + cobalt-precorrin 3 + proton  (cytosol)
   Genes: ERR1022482.contigs.RAST.CDS.286
   MetaNetX MNXR82029

20. precorrin-3B C17-methyltransferase (CPC3MT), EC 2.1.1.131
   S-Adenosyl-L-methionine + cobalt-precorrin 3 -> S-Adenosyl-L-homocysteine + cobalt-precorrin 4  (cytosol)
   Genes: ERR1022482.contigs.RAST.CDS.2211
   MetaNetX MNXR68567

21. precorrin-4 C11-methyltransferase (CPC4MT), EC 2.1.1.133
   S-Adenosyl-L-methionine + cobalt-precorrin 4 -> S-Adenosyl-L-homocysteine + cobalt-precorrin 5 + proton  (cytosol)
   Genes: ERR1022482.contigs.RAST.CDS.2209
   MetaNetX MNXR68568

22. sirohydrochlorin ferrochelatase (SHCHF), EC 2.1.1.107, 1.3.1.76, 4.99.1.4
   Fe2+ + sirohydrochlorin -> 3 proton + Siroheme  (cytosol)
   Genes: ERR1022482.contigs.RAST.CDS.2194
   MetaNetX MNXR69900

23. precorrin-4 C11-methyltransferase (PC11M), EC 2.1.1.133
   S-Adenosyl-L-methionine + Precorrin 4 -> S-Adenosyl-L-homocysteine + proton + Precorrin 5  (cytosol)
   Genes: ERR1022482.contigs.RAST.CDS.2209
   MetaNetX MNXR4113

24. precorrin-8X methylmutase (PC8XM), EC 5.4.1.2
   proton + Precorrin 8 -> Hydrogenobyrinate  (cytosol)
   Genes: ERR1022482.contigs.RAST.CDS.2207
   MetaNetX MNXR83577

25. alpha-ribazole 5-phosphate phosphatase (RZ5PP), EC 3.1.3.-
   N1-(5-Phospho-alpha-D-ribosyl)-5,6-dimethylbenzimidazole + Water -> hydrogenphosphate + N1-(alpha-D-ribosyl)-5,6-dimethylbenzimidazole  (cytosol)
   Genes: ERR1022482.contigs.RAST.CDS.2204
   MetaNetX MNXR4671

26. threonine-phosphate decarboxylase (THRPD), EC 4.1.1.81
   proton + L-Threonine O-3-phosphate -> D-1-Aminopropan-2-ol O-phosphate + Carbon dioxide  (cytosol)
   Genes: ERR1022482.contigs.RAST.CDS.2206
   MetaNetX MNXR5061